One subsystem of AGORA2 Escherichia coli MS 78 1, a genome-scale metabolic model of Escherichia coli MS 78 1, version 2.01: 4 reactions and 6 genes.

1. Adenine Phosphoribosyltransferase, EC 2.4.2.7, 2.4.2.8
   Adenine + 5-Phospho-alpha-D-ribose 1-diphosphate -> AMP + Diphosphate  (cytosol)
   Genes: HMPREF9535_RS00680 or WP_000127356.1

2. Guanine Phosphoribosyltransferase, EC 2.4.2.22, 2.4.2.7, 2.4.2.8
   Guanine + 5-Phospho-alpha-D-ribose 1-diphosphate -> GMP + Diphosphate  (cytosol)
   Genes: HMPREF9535_RS02840 or HMPREF9535_RS19825

3. Hypoxanthine Phosphoribosyltransferase (Hypoxanthine), EC 2.4.2.8
   Hypoxanthine + 5-Phospho-alpha-D-ribose 1-diphosphate -> IMP + Diphosphate  (cytosol)
   Genes: HMPREF9535_RS02840

4. uracil phosphoribosyltransferase, EC 2.4.2.9
   5-Phospho-alpha-D-ribose 1-diphosphate + uracil -> Diphosphate + UMP  (cytosol)
   Genes: (WP_001295473.1 or HMPREF9535_RS05950) and unknown gene

Genes: HMPREF9535_RS00680, WP_000127356.1, HMPREF9535_RS02840, HMPREF9535_RS19825, WP_001295473.1, HMPREF9535_RS05950

Subsystem: Nucleotide salvage pathway